The Consensus Genome-Scale Metabolic Model of Yeast (hongzhonglu/digital_cell_course): Transport [c, e]
Organism: Saccharomyces cerevisiae S288C
183 reactions and 73 genes.

1. (R,R)-butanediol transport
   (R,R)-2,3-butanediol [cytoplasm] <=> (R,R)-2,3-butanediol [extracellular]
   Evidence: PMID 10938079
   MetaNetX MNXR136615

2. 2-methylbutyl transport
   2-methylbutyl acetate [cytoplasm] => 2-methylbutyl acetate [extracellular]
   Evidence: PMID 10653746
   MetaNetX MNXR94808

3. 4-aminobutyrate transport
   gamma-aminobutyrate [extracellular] + H+ [extracellular] => gamma-aminobutyrate [cytoplasm] + H+ [cytoplasm]
   Genes: UGA4 or PUT4
   MetaNetX MNXR94994

4. 5-formyltetrahydrofolic acid transport
   5-formyltetrahydrofolic acid [extracellular] <=> 5-formyltetrahydrofolic acid [cytoplasm]
   Evidence: PMID 8573145
   MetaNetX MNXR95074

5. acetic ester transport
   ethyl acetate [cytoplasm] => ethyl acetate [extracellular]
   Evidence: PMID 10653746

6. adenine transport
   adenine [extracellular] + H+ [extracellular] => adenine [cytoplasm] + H+ [cytoplasm]
   Genes: FCY2 or FCY21 or FCY22
   MetaNetX MNXR95446

7. ammonia transport
   ammonium [extracellular] <=> ammonium [cytoplasm]
   Genes: ATO3 or MEP1 or MEP2 or MEP3
   Evidence: PMID 12966084
   MetaNetX MNXR101950

8. cytosine transport
   cytosine [extracellular] + H+ [extracellular] => cytosine [cytoplasm] + H+ [cytoplasm]
   Genes: FCY2 or FCY21 or FCY22 or TPN1
   MetaNetX MNXR96929

9. D-fructose transport
   D-fructose [extracellular] => D-fructose [cytoplasm]
   Genes: HXT15 or HXT7 or HXT6 or HXT3 or HXT13 or HXT10 or HXT4 or HXT1 or HXT5 or HXT8 or HXT9 or HXT16 or HXT2 or HXT17 or HXT11
   MetaNetX MNXR99664
   Note: equation curated (Issue #332)

10. D-mannose transport
   D-mannose [extracellular] + H+ [extracellular] => D-mannose [cytoplasm] + H+ [cytoplasm]
   Genes: HXT15 or HXT7 or HXT1 or HXT6 or HXT3 or HXT13 or HXT10 or HXT5 or HXT8 or HXT9 or HXT16 or HXT17 or HXT11
   MetaNetX MNXR101403

11. ethanolamine transport
   ethanolamine [extracellular] <=> ethanolamine [cytoplasm]
   Genes: HNM1
   Evidence: PMID 15201274
   MetaNetX MNXR97974

12. folic acid transport
   folate [extracellular] <=> folate [cytoplasm]
   Evidence: PMID 15215118
   MetaNetX MNXR105408

13. glucose transport
   D-glucose [extracellular] => D-glucose [cytoplasm]
   Genes: HXT15 or MPH2 or HXT7 or HXT6 or HXT3 or STL1 or HXT13 or HXT10 or HXT4 or HXT1 or HXT5 or HXT8 or HXT9 or HXT16 or MPH3 or GAL2 or HXT2 or HXT17 or HXT11 or CIN10
   Evidence: PMID 10618490
   MetaNetX MNXR100188

14. glycerol transport
   glycerol [extracellular] + H+ [extracellular] => glycerol [cytoplasm] + H+ [cytoplasm]
   Genes: STL1 or GUP1 or GUP2
   Evidence: PMID 15703210, 21623372
   MetaNetX MNXR100344

15. glycine transport
   H+ [extracellular] + L-glycine [extracellular] <=> H+ [cytoplasm] + L-glycine [cytoplasm]
   Genes: AGP1 or GAP1 or TAT2 or PUT4 or DIP5
   Evidence: PMID 9573211
   MetaNetX MNXR100368

16. guanine transport
   guanine [extracellular] + H+ [extracellular] <=> guanine [cytoplasm] + H+ [cytoplasm]
   Genes: FCY2 or FCY21 or FCY22
   MetaNetX MNXR100466

17. iron (II) transport
   iron(2+) [extracellular] => iron(2+) [cytoplasm]
   Genes: FET4 or FET3
   Evidence: PMID 9115232
   MetaNetX MNXR99505

18. isoamyl acetate transport
   isoamyl acetate [cytoplasm] => isoamyl acetate [extracellular]
   Evidence: PMID 10653746
   MetaNetX MNXR100774

19. isobutyl acetate transport
   isobutyl acetate [cytoplasm] => isobutyl acetate [extracellular]
   Evidence: PMID 10653746
   MetaNetX MNXR100779

20. L-alanine transport
   H+ [extracellular] + L-alanine [extracellular] <=> H+ [cytoplasm] + L-alanine [cytoplasm]
   Genes: AGP1 or GAP1 or PUT4 or DIP5
   Evidence: PMID 7495881, 9489675
   MetaNetX MNXR95704

21. L-asparagine transport
   H+ [extracellular] + L-asparagine [extracellular] <=> H+ [cytoplasm] + L-asparagine [cytoplasm]
   Genes: AGP1 or GNP1 or GAP1 or DIP5
   Evidence: PMID 8660458
   MetaNetX MNXR96066

22. L-aspartate transport
   H+ [extracellular] + L-aspartate [extracellular] <=> H+ [cytoplasm] + L-aspartate [cytoplasm]
   Genes: AGP3 or GAP1 or DIP5
   MetaNetX MNXR96106

23. L-cystine transport
   H+ [extracellular] + L-cysteine [extracellular] <=> H+ [cytoplasm] + L-cysteine [cytoplasm]
   Genes: BAP2 or TAT1 or AGP1 or BAP3 or GNP1 or GAP1 or TAT2
   Evidence: PMID 9573211
   MetaNetX MNXR97027

24. L-glutamate transport
   H+ [extracellular] + L-glutamate [extracellular] <=> H+ [cytoplasm] + L-glutamate [cytoplasm]
   Genes: AGP1 or AGP3 or GAP1 or DIP5
   MetaNetX MNXR100300

25. L-glutamine transport
   H+ [extracellular] + L-glutamine [extracellular] <=> H+ [cytoplasm] + L-glutamine [cytoplasm]
   Genes: AGP1 or GNP1 or GAP1 or DIP5
   MetaNetX MNXR100260

26. L-leucine transport
   H+ [extracellular] + L-leucine [extracellular] <=> H+ [cytoplasm] + L-leucine [cytoplasm]
   Genes: BAP2 or TAT1 or AGP1 or BAP3 or GNP1 or GAP1
   MetaNetX MNXR101055

27. L-methionine transport
   H+ [extracellular] + L-methionine [extracellular] <=> H+ [cytoplasm] + L-methionine [cytoplasm]
   Genes: BAP2 or AGP1 or BAP3 or GNP1 or MUP1 or MUP3 or GAP1
   MetaNetX MNXR101490

28. L-proline transport
   H+ [extracellular] + L-proline [extracellular] <=> H+ [cytoplasm] + L-proline [cytoplasm]
   Genes: GAP1 or PUT4
   MetaNetX MNXR103211

29. L-serine transport
   H+ [extracellular] + L-serine [extracellular] <=> H+ [cytoplasm] + L-serine [cytoplasm]
   Genes: AGP1 or GNP1 or AGP3 or GAP1 or DIP5 or TMS1
   MetaNetX MNXR104352

30. L-threonine transport
   H+ [extracellular] + L-threonine [extracellular] <=> H+ [cytoplasm] + L-threonine [cytoplasm]
   Genes: AGP1 or GNP1 or GAP1
   Evidence: PMID 9489675
   MetaNetX MNXR104850

31. phenethyl acetate transport
   phenethyl acetate [cytoplasm] => phenethyl acetate [extracellular]
   Evidence: PMID 10653746
   MetaNetX MNXR102622

32. phosphate transport
   H+ [extracellular] + phosphate [extracellular] <=> H+ [cytoplasm] + phosphate [cytoplasm]
   Genes: PHO89 or PHO87 or PHO90 or PHO84 or PHO91
   MetaNetX MNXR102872

33. potassium transport
   H+ [extracellular] + potassium [extracellular] <=> H+ [cytoplasm] + potassium [cytoplasm]
   Genes: NHX1 or TRK1
   Evidence: PMID 3043197

34. pyridoxine symport
   H+ [extracellular] + pyridoxine [extracellular] <=> H+ [cytoplasm] + pyridoxine [cytoplasm]
   Genes: TPN1
   Evidence: PMID 12649274

35. S-methylmethionine permease
   H+ [extracellular] + S-methyl-L-methionine [extracellular] => H+ [cytoplasm] + S-methyl-L-methionine [cytoplasm]
   Genes: MMP1
   MetaNetX MNXR101658

36. sodium proton antiporter
   H+ [extracellular] + sodium [cytoplasm] <=> H+ [cytoplasm] + sodium [extracellular]
   Genes: NHX1 or NHA1

37. sulfate uniport
   sulphate [extracellular] => sulphate [cytoplasm]
   Genes: SUL1 or SUL2
   MetaNetX MNXR104469

38. taurine transport
   taurine [cytoplasm] <=> taurine [extracellular]
   Evidence: PMID 8293962
   MetaNetX MNXR104733

39. water diffusion
   H2O [extracellular] <=> H2O [cytoplasm]
   Genes: AQY2 or AQY1
   Evidence: PMID 9765289
   MetaNetX MNXR98641

40. 2-isopropylmalate transport
   2-isopropylmalate [cytoplasm] <=> 2-isopropylmalate [extracellular]

41. 2-methyl-1-butanol transport
   2-methylbutanol [cytoplasm] <=> 2-methylbutanol [extracellular]
   MetaNetX MNXR94810

42. 2-methylbutanal transport
   2-methylbutanal [cytoplasm] <=> 2-methylbutanal [extracellular]
   MetaNetX MNXR94809

43. 2-methylpropanal transport
   isobutyraldehyde [cytoplasm] <=> isobutyraldehyde [extracellular]
   MetaNetX MNXR94812

44. 2-phenylethanol transport
   2-phenylethanol [extracellular] <=> 2-phenylethanol [cytoplasm]
   MetaNetX MNXR94828

45. 3-methyl-oxopentanoate trasport
   (S)-3-methyl-2-oxopentanoate [extracellular] <=> (S)-3-methyl-2-oxopentanoate [cytoplasm]
   MetaNetX MNXR94926

46. 3-methylbutanal transport
   3-methylbutanal [cytoplasm] <=> 3-methylbutanal [extracellular]
   MetaNetX MNXR137944
   Note: MetaNetX ID curated (PR #220)

47. 4-aminobenzoate transport
   4-aminobenzoate [cytoplasm] <=> 4-aminobenzoate [extracellular]
   MetaNetX MNXR94995

48. 7,8-diaminononanoate transport
   7,8-diaminononanoate [extracellular] <=> 7,8-diaminononanoate [cytoplasm]

49. acetaldehyde transport
   acetaldehyde [extracellular] <=> acetaldehyde [cytoplasm]
   MetaNetX MNXR95212

50. citrate transport
   citrate [extracellular] <=> citrate [cytoplasm]
   MetaNetX MNXR96756

51. CO2 transport
   carbon dioxide [cytoplasm] <=> carbon dioxide [extracellular]
   MetaNetX MNXR96810

52. D-glucosamine 6-phosphate uniport
   alpha-D-glucosamine 6-phosphate [extracellular] <=> alpha-D-glucosamine 6-phosphate [cytoplasm]

53. deoxyadenosine transport
   2'-deoxyadenosine [extracellular] => 2'-deoxyadenosine [cytoplasm]
   MetaNetX MNXR97081

54. deoxycytidine transport
   deoxycytidine [extracellular] => deoxycytidine [cytoplasm]
   MetaNetX MNXR97208

55. deoxyguanosine transport
   2'-deoxyguanosine [extracellular] => 2'-deoxyguanosine [cytoplasm]
   MetaNetX MNXR97324

56. deoxyinosine transport
   2'-deoxyinosine [extracellular] => 2'-deoxyinosine [cytoplasm]
   MetaNetX MNXR97466

57. dTTP uniport
   dTTP [extracellular] <=> dTTP [cytoplasm]
   MetaNetX MNXR97810

58. ethanol transport
   ethanol [cytoplasm] <=> ethanol [extracellular]
   MetaNetX MNXR97980

59. myristate (n-C14:0) transport
   myristate [extracellular] <=> myristate [cytoplasm]
   MetaNetX MNXR128297

60. formate transport
   fumarate [extracellular] <=> fumarate [cytoplasm]
   MetaNetX MNXR99715

61. glycoaldehyde transport
   glycolaldehyde [extracellular] <=> glycolaldehyde [cytoplasm]
   MetaNetX MNXR100061

62. guanosine transport
   guanosine [extracellular] => guanosine [cytoplasm]
   MetaNetX MNXR100433

63. H+ diffusion
   H+ [extracellular] => H+ [cytoplasm]
   MetaNetX MNXR100765

64. hypoxanthine transport
   hypoxanthine [extracellular] <=> hypoxanthine [cytoplasm]
   MetaNetX MNXR100749

65. indole-3-acetaldehyde transport
   indol-3-ylacetaldehyde [cytoplasm] <=> indol-3-ylacetaldehyde [extracellular]
   MetaNetX MNXR100791

66. inosine transport
   inosine [extracellular] => inosine [cytoplasm]
   MetaNetX MNXR100849

67. isoamyl alcohol transport
   isoamylol [cytoplasm] <=> isoamylol [extracellular]
   MetaNetX MNXR100775

68. isobutyl alcohol transport
   isobutanol [cytoplasm] <=> isobutanol [extracellular]
   MetaNetX MNXR100780

69. L-arabinitol transport
   L-arabinitol [extracellular] <=> L-arabinitol [cytoplasm]
   MetaNetX MNXR95190

70. L-homoserine transport
   L-homoserine [extracellular] <=> L-homoserine [cytoplasm]
   MetaNetX MNXR100678

71. L-malate transport
   (S)-malate [extracellular] <=> (S)-malate [cytoplasm]
   MetaNetX MNXR101367

72. alpha-ketoglutarate/malate transporter
   (S)-malate [extracellular] + 2-oxoglutarate [cytoplasm] <=> (S)-malate [cytoplasm] + 2-oxoglutarate [extracellular]
   MetaNetX MNXR95659

73. 2-oxoglutarate transport
   2-oxoglutarate [extracellular] <=> 2-oxoglutarate [cytoplasm]
   MetaNetX MNXR95663

74. L-sorbose transport
   L-sorbose [extracellular] <=> L-sorbose [cytoplasm]
   Genes: HXT15 or HXT7 or HXT6 or HXT3 or HXT13 or HXT10 or HXT4 or HXT5 or HXT8 or HXT9 or HXT16 or HXT17 or HXT11
   MetaNetX MNXR104533

75. NMN transport
   NMN [extracellular] => NMN [cytoplasm]
   MetaNetX MNXR101972

76. O2 transport
   oxygen [extracellular] <=> oxygen [cytoplasm]
   MetaNetX MNXR102090

77. oxaloacetate transport
   oxaloacetate [cytoplasm] <=> oxaloacetate [extracellular]
   MetaNetX MNXR102100

78. PAP uniport
   adenosine 3',5'-bismonophosphate [extracellular] <=> adenosine 3',5'-bismonophosphate [cytoplasm]
   MetaNetX MNXR102382

79. phenylacetaldehyde transport
   phenylacetaldehyde [cytoplasm] <=> phenylacetaldehyde [extracellular]
   MetaNetX MNXR102312

80. succinate transport
   succinate [extracellular] <=> succinate [cytoplasm]
   MetaNetX MNXR104619

81. thymidine transport
   thymidine [extracellular] <=> thymidine [cytoplasm]
   MetaNetX MNXR104821

82. tryptophol transport
   tryptophol [cytoplasm] <=> tryptophol [extracellular]
   MetaNetX MNXR100834

83. xanthine transport
   9H-xanthine [extracellular] <=> 9H-xanthine [cytoplasm]
   MetaNetX MNXR105226

84. xanthosine transport
   xanthosine [extracellular] => xanthosine [cytoplasm]
   MetaNetX MNXR105247

85. 14-demethyllanosterol transport
   14-demethyllanosterol [extracellular] <=> 14-demethyllanosterol [cytoplasm]
   MetaNetX MNXR137169

86. ergosta-5,7,22,24(28)-tetraen-3beta-ol transport
   ergosta-5,7,22,24(28)-tetraen-3beta-ol [extracellular] <=> ergosta-5,7,22,24(28)-tetraen-3beta-ol [cytoplasm]
   MetaNetX MNXR97951

87. octanoate (n-C8:0) transport
   octanoate [extracellular] <=> octanoate [cytoplasm]
   MetaNetX MNXR99126

88. decanoate (n-C10:0) transport
   decanoate [extracellular] <=> decanoate [cytoplasm]
   MetaNetX MNXR135772

89. Sodium transport ATPase 5 (EC 3.6.3.7)
   ATP [cytoplasm] + H2O [cytoplasm] + sodium [cytoplasm] => ADP [cytoplasm] + H+ [cytoplasm] + phosphate [cytoplasm] + sodium [extracellular]
   Genes: ENA5 or ENA2 or ENA1
   Note: added after new annotation (PR #142)

90. Broad-range acid phosphatase DET1 (EC 3.1.3.-) (Decreased ergosterol transport protein 1)
   ATP [cytoplasm] + H2O [cytoplasm] + sterols [extracellular] <=> ADP [cytoplasm] + H+ [cytoplasm] + phosphate [cytoplasm] + sterols [cytoplasm]
   Genes: DET1 or YOL075C
   Note: added after new annotation (PR #142)

91. glycerol 2-phosphate(2-) transport
   glycerol 2-phosphate(2-) [extracellular] <=> glycerol 2-phosphate(2-) [cytoplasm]
   MetaNetX MNXR100319
   Note: added after the Biolog update (PR #149); bigg:GLYC2Ptex;glycerol 2-phosphate(2-)_P Source | MetaNetX ID curated (PR #220)

92. L-Threonine phosphate transport in via proton symport
   H+ [extracellular] + O-phospho-L-threonine [extracellular] <=> H+ [cytoplasm] + O-phospho-L-threonine [cytoplasm]
   MetaNetX MNXR136678
   Note: added after the Biolog update (PR #149); seed:rxn11407;O-phospho-L-threonine_P Source

93. Guanosine transport via proton symport
   H+ [extracellular] + guanosine 2'-monophosphate [extracellular] <=> H+ [cytoplasm] + guanosine 2'-monophosphate [cytoplasm]
   Note: added after the Biolog update (PR #149); guanosine 2'-monophosphate_P Source

94. Guanosine transport via proton symport(for 3'-GMP)
   H+ [extracellular] + 3'-GMP [extracellular] <=> H+ [cytoplasm] + 3'-GMP [cytoplasm]
   Note: added after the Biolog update (PR #149); 3'-GMP_P Source

95. 2-Phosphoglycolate transport in/out via proton symport
   H+ [extracellular] + 2-phosphoglycolate [extracellular] <=> H+ [cytoplasm] + 2-phosphoglycolate [cytoplasm]
   MetaNetX MNXR94822
   Note: added after the Biolog update (PR #149); seed:rxn05473;2-phosphoglycolate_P Source

96. cysteamine S-phosphate transport via proton symport
   cysteamine S-phosphate [extracellular] <=> cysteamine S-phosphate [cytoplasm]
   Note: added after the Biolog update (PR #149); cysteamine S-phosphate_P Source

97. 2-aminobutyrate transport
   H+ [extracellular] + 2-aminobutanoate [extracellular] <=> H+ [cytoplasm] + 2-aminobutanoate [cytoplasm]
   Note: added after the Biolog update (PR #149); 2-aminobutanoate_N Source

98. Uridine 2'-phosphate transport in via proton symport
   H+ [extracellular] + uridine 2'-phosphate [extracellular] <=> H+ [cytoplasm] + uridine 2'-phosphate [cytoplasm]
   MetaNetX MNXR136675
   Note: added after the Biolog update (PR #149); seed:rxn11403;uridine 2'-phosphate_P Source

99. 3'-UMP transport in via proton symport
   H+ [extracellular] + 3'-UMP [extracellular] <=> H+ [cytoplasm] + 3'-UMP [cytoplasm]
   MetaNetX MNXR94982
   Note: added after the Biolog update (PR #149); seed:rxn05480;3'-UMP_P Source

100. N-phosphocreatine transport
   H+ [extracellular] + N-phosphocreatine [extracellular] <=> H+ [cytoplasm] + N-phosphocreatine [cytoplasm]
   Note: added after the Biolog update (PR #149); N-phosphocreatine_P Source

101. creatinine transport
   H+ [extracellular] + creatinine [extracellular] <=> H+ [cytoplasm] + creatinine [cytoplasm]
   Note: added after the Biolog update (PR #149); N-phosphocreatine_P Source

102. L-arginine phosphate transport in/out via proton symport
   H+ [extracellular] + N(omega)-phospho-L-arginine [extracellular] <=> H+ [cytoplasm] + N(omega)-phospho-L-arginine [cytoplasm]
   MetaNetX MNXR95947
   Note: added after the Biolog update (PR #149); seed:rxn05502;N(omega)-phospho-L-arginine_P Source

103. Tripolyphosphate transport in via proton symport
   H+ [extracellular] + triphosphate [extracellular] <=> H+ [cytoplasm] + triphosphate [cytoplasm]
   MetaNetX MNXR135003
   Note: added after the Biolog update (PR #149); seed:rxn05717;triphosphate_P Source

104. Cytidine- 2'- Monophosphate transport in via proton symport
   H+ [extracellular] + cytidine 2'-phosphate [extracellular] <=> H+ [cytoplasm] + cytidine 2'-phosphate [cytoplasm]
   MetaNetX MNXR135010
   Note: added after the Biolog update (PR #149); seed:rxn05724;cytidine 2'-phosphate_P Source

105. 2',3'-Cyclic UMP transport in via proton symport
   H+ [extracellular] + 2',3'-cyclic UMP [extracellular] <=> H+ [cytoplasm] + 2',3'-cyclic UMP [cytoplasm]
   MetaNetX MNXR136674
   Note: added after the Biolog update (PR #149); seed:rxn11402;2',3'-cyclic UMP_P Source

106. 3-Sulfino-L-alanine transport via proton antiport
   H+ [extracellular] + 3-sulfino-L-alanine [extracellular] <=> H+ [cytoplasm] + 3-sulfino-L-alanine [cytoplasm]
   MetaNetX MNXR137086
   Note: added after the Biolog update (PR #149); seed:rxn12567;3-sulfino-L-alanine_S Source

107. 3AMP transport via diffusion (extracellular to periplasm)
   3'-AMP [extracellular] <=> 3'-AMP [cytoplasm]
   MetaNetX MNXR94857
   Note: added after the Biolog update (PR #149); seed:rxn07973;3'-AMP_P Source

108. Palatinose transport in via proton symport
   H+ [extracellular] + 6-O-alpha-D-glucopyranosyl-D-fructofuranose [extracellular] <=> H+ [cytoplasm] + 6-O-alpha-D-glucopyranosyl-D-fructofuranose [cytoplasm]
   MetaNetX MNXR102339
   Note: added after the Biolog update (PR #149); seed:rxn05629;6-O-alpha-D-glucopyranosyl-D-fructofuranose_C Source

109. Acetylcysteine transport via proton symport
   H+ [extracellular] + N-acetyl-L-cysteine [extracellular] <=> H+ [cytoplasm] + N-acetyl-L-cysteine [cytoplasm]
   MetaNetX MNXR137052
   Note: added after the Biolog update (PR #149); seed:rxn12528;N-acetyl-L-cysteine_S Source

110. etrathionate transport via diffusion
   tetrathionate [extracellular] <=> tetrathionate [cytoplasm]
   MetaNetX MNXR104796
   Note: added after the Biolog update (PR #149); bigg:TETtex;tetrathionate_S Source

111. 5-Dehydro-D-gluconate transport via proton symport
   H+ [extracellular] + 5-dehydro-D-gluconate [extracellular] <=> H+ [cytoplasm] + 5-dehydro-D-gluconate [cytoplasm]
   MetaNetX MNXR95066
   Note: added after the Biolog update (PR #149); rhea:28819;5-dehydro-D-gluconate_C Source

112. 2',3'-Cyclic CMP transport in via proton symport
   H+ [extracellular] + 2',3'-cyclic CMP [extracellular] <=> H+ [cytoplasm] + 2',3'-cyclic CMP [cytoplasm]
   MetaNetX MNXR136673
   Note: added after the Biolog update (PR #149); seed:rxn11401;2',3'-cyclic CMP_P Source

113. Methanol diffusion
   methanol [cytoplasm] => methanol [extracellular]
   MetaNetX MNXR101464
   Note: added after the Biolog update (PR #149); rhea:34871;methyl alpha-D-glucopyranoside_C Source

114. alpha-Methyl-D-glucoside transport via proton symport
   H+ [extracellular] + methyl alpha-D-glucopyranoside [extracellular] <=> H+ [cytoplasm] + methyl alpha-D-glucopyranoside [cytoplasm]
   MetaNetX MNXR144815
   Note: added after the Biolog update (PR #149); seed:rxn12524;methyl alpha-D-glucopyranoside_C Source | MetaNetX ID curated (PR #220)

115. D-tagatose uptake via diffusion
   D-tagatose [extracellular] <=> D-tagatose [cytoplasm]
   Genes: HXT15 or HXT7 or HXT6 or HXT3 or HXT13 or HXT10 or HXT4 or HXT1 or HXT5 or HXT8 or HXT9 or HXT16 or HXT2 or HXT17 or HXT11
   MetaNetX MNXR104707
   Note: added after the Biolog update (PR #149); D-tagatose_C Source

116. glycerol 1-phosphate transport
   glycerol 1-phosphate [extracellular] <=> glycerol 1-phosphate [cytoplasm]
   Note: added after the Biolog update (PR #149); glycerol 1-phosphate_P Source

117. D-O-Phosphoserine transport in/out via proton symport
   H+ [extracellular] + O-phosphonatooxy-D-serine(2-) [extracellular] <=> H+ [cytoplasm] + O-phosphonatooxy-D-serine(2-) [cytoplasm]
   MetaNetX MNXR103244
   Note: added after the Biolog update (PR #149); seed:rxn05639;O-phosphonatooxy-D-serine(2-)_P Source

118. L-Cysteate transport via proton symport
   H+ [extracellular] + L-cysteate [extracellular] <=> H+ [cytoplasm] + L-cysteate [cytoplasm]
   MetaNetX MNXR124424
   Note: added after the Biolog update (PR #149); seed:rxn12602;L-cysteate_S Source

119. 2-Hydroxyethanesulfonate transport via proton symport
   H+ [extracellular] + 2-hydroxyethane-1-sulfonate [extracellular] <=> H+ [cytoplasm] + 2-hydroxyethane-1-sulfonate [cytoplasm]
   MetaNetX MNXR137058
   Note: added after the Biolog update (PR #149); seed:rxn12535;2-hydroxyethane-1-sulfonate_S Source

120. 3-Oxalomalate transport via proton symport
   H+ [extracellular] + 3-oxalomalate(3-) [extracellular] <=> H+ [cytoplasm] + 3-oxalomalate(3-) [cytoplasm]
   MetaNetX MNXR137067
   Note: added after the Biolog update (PR #149); seed:rxn12545;3-oxalomalate(3-)_C Source

121. N-Acetylmethionine transport via proton symport
   H+ [extracellular] + N(alpha)-acetyl-L-methionine [extracellular] <=> H+ [cytoplasm] + N(alpha)-acetyl-L-methionine [cytoplasm]
   MetaNetX MNXR137089
   Note: added after the Biolog update (PR #149); seed:rxn12570;N(alpha)-acetyl-L-methionine_S Source

122. Phosphotyrosine transport via proton symport
   H+ [extracellular] + O(4)-phospho-L-tyrosine [extracellular] <=> H+ [cytoplasm] + O(4)-phospho-L-tyrosine [cytoplasm]
   MetaNetX MNXR137095
   Note: added after the Biolog update (PR #149); seed:rxn12580;O(4)-phospho-L-tyrosine_P Source

123. thymidine 3-monophosphate transport
   thymidine 3'-monophosphate [extracellular] <=> thymidine 3'-monophosphate [cytoplasm]
   Note: added after the Biolog update (PR #149); thymidine 3'-monophosphate_P Source

124. thymidine 5-monophosphate transport
   thymidine 5'-monophosphate [extracellular] <=> thymidine 5'-monophosphate [cytoplasm]
   Note: added after the Biolog update (PR #149); thymidine 5'-monophosphate_P Source

125. 23cGMP transport via diffusion (extracellular to periplasm)
   2',3'-cyclic GMP [extracellular] <=> 2',3'-cyclic GMP [cytoplasm]
   MetaNetX MNXR94721
   Note: added after the Biolog update (PR #149); seed:rxn07927;2',3'-cyclic GMP_P Source

126. D-Glycerate 2-phosphate transport in/out via proton symport
   H+ [extracellular] + 2-phospho-D-glyceric acid [extracellular] <=> 2-phospho-D-glyceric acid [cytoplasm] + H+ [cytoplasm]
   MetaNetX MNXR94824
   Note: added after the Biolog update (PR #149); seed:rxn05474;2-phospho-D-glyceric acid_P Source

127. 3-Phospho-D-glycerate transport in/out via proton symport
   H+ [extracellular] + 3-phosphonato-D-glycerate(3-) [extracellular] <=> 3-phosphonato-D-glycerate(3-) [cytoplasm] + H+ [cytoplasm]
   MetaNetX MNXR94973
   Note: added after the Biolog update (PR #149); seed:rxn05479;3-phosphonato-D-glycerate(3-)_P Source

128. D-glucose 1-phosphate transport via diffusion
   D-glucose 1-phosphate [extracellular] <=> D-glucose 1-phosphate [cytoplasm]
   MetaNetX MNXR99849
   Note: added after the Biolog update (PR #149); seed:rxn08545;D-glucose 1-phosphate_P Source

129. carbamoyl phosphate nuclear transport via diffusion
   carbamoyl phosphate [extracellular] <=> carbamoyl phosphate [cytoplasm]
   MetaNetX MNXR96488
   Note: added after the Biolog update (PR #149); seed:rxn09823;carbamoyl phosphate_P Source

130. O-Phospho-L-serine transport in via proton symport
   H+ [extracellular] + 3-phospho-serine [extracellular] <=> 3-phospho-serine [cytoplasm] + H+ [cytoplasm]
   MetaNetX MNXR103245
   Note: added after the Biolog update (PR #149); seed:rxn05640;3-phospho-serine_P Source

131. GMP transport via proton symport
   H+ [extracellular] + GMP [extracellular] <=> GMP [cytoplasm] + H+ [cytoplasm]
   MetaNetX MNXR100385
   Note: added after the Biolog update (PR #149); seed:rxn05471;GMP_P Source

132. myo-inositol phosphate transport via diffusion (extracellular to periplasm)
   myo-inositol hexakisphosphate [extracellular] <=> myo-inositol hexakisphosphate [cytoplasm]
   MetaNetX MNXR101585
   Note: added after the Biolog update (PR #149); seed:rxn08925;myo-inositol hexakisphosphate_P Source

133. D-glucose 6-phosphate transport
   D-glucose 6-phosphate [extracellular] <=> D-glucose 6-phosphate [cytoplasm]
   MetaNetX MNXR99915
   Note: added after the Biolog update (PR #149); bigg:G6Ptex;D-glucose 6-phosphate_P Source | MetaNetX ID curated (PR #220)

134. UMP transport
   UMP [extracellular] <=> UMP [cytoplasm]
   MetaNetX MNXR105127
   Note: added after the Biolog update (PR #149); rhea:27926;UMP_P Source

135. Phosphoenolpyruvate transport in via proton symport
   H+ [extracellular] + phosphoenolpyruvate [extracellular] <=> H+ [cytoplasm] + phosphoenolpyruvate [cytoplasm]
   MetaNetX MNXR102493
   Note: added after the Biolog update (PR #149); seed:rxn05630;phosphoenolpyruvate_P Source

136. Mannose 6-phosphate transport via diffusion (extracellular to periplasm)
   D-mannose 6-phosphate [extracellular] <=> D-mannose 6-phosphate [cytoplasm]
   MetaNetX MNXR101385
   Note: added after the Biolog update (PR #149); seed:rxn08880;D-mannose 6-phosphate_P Source

137. O-Phosphoryl-Ethanolamine transport in via proton symport
   H+ [extracellular] + O-phosphoethanolamine [extracellular] <=> H+ [cytoplasm] + O-phosphoethanolamine [cytoplasm]
   Genes: DNF2
   MetaNetX MNXR135002
   Note: added after the Biolog update (PR #149); seed:rxn05716;O-phosphoethanolamine_P Source

138. 6-Phospho-D-gluconate transport in/out via proton symport
   H+ [extracellular] + 6-phospho-D-gluconate [extracellular] <=> 6-phospho-D-gluconate [cytoplasm] + H+ [cytoplasm]
   MetaNetX MNXR95102
   Note: added after the Biolog update (PR #149); seed:rxn05482;6-phospho-D-gluconate_P Source

139. MAN1P transport in/out via proton symport
   H+ [extracellular] + D-mannose 1-phosphate [extracellular] <=> D-mannose 1-phosphate [cytoplasm] + H+ [cytoplasm]
   MetaNetX MNXR101377
   Note: added after the Biolog update (PR #149); seed:rxn05609;D-mannose 1-phosphate_P Source

140. Pyrophosphate transport in via proton symport
   2 H+ [extracellular] + diphosphate [extracellular] <=> diphosphate [cytoplasm] + 2 H+ [cytoplasm]
   MetaNetX MNXR136667
   Note: added after the Biolog update (PR #149); seed:rxn11395;diphosphate_P Source

141. Choline phosphate intracellular transport
   choline phosphate [extracellular] <=> choline phosphate [cytoplasm]
   MetaNetX MNXR96703
   Note: added after the Biolog update (PR #149); choline phosphate_P Source

142. thiosulfate transport
   thiosulfate [extracellular] <=> thiosulfate [cytoplasm]
   MetaNetX MNXR104966
   Note: added after the Biolog update (PR #149); rhea:32807;thiosulfate_S Source

143. AMP transport in/out via proton symport
   H+ [extracellular] + AMP [extracellular] <=> AMP [cytoplasm] + H+ [cytoplasm]
   MetaNetX MNXR95831
   Note: added after the Biolog update (PR #149); seed:rxn05497;AMP_P Source

144. 23cAMP transport via diffusion (extracellular to periplasm)
   2',3'-cyclic AMP [extracellular] <=> 2',3'-cyclic AMP [cytoplasm]
   MetaNetX MNXR94718
   Note: added after the Biolog update (PR #149); seed:rxn07925;2',3'-cyclic AMP_P Source

145. Adenosine- 2'-Monophosphate transport in via proton symport
   H+ [extracellular] + adenosine 2'-phosphate [extracellular] <=> adenosine 2'-phosphate [cytoplasm] + H+ [cytoplasm]
   MetaNetX MNXR135007
   Note: added after the Biolog update (PR #149); seed:rxn05721;CMP_P Source

146. CMP transport in/out via proton symport
   H+ [extracellular] + CMP [extracellular] <=> CMP [cytoplasm] + H+ [cytoplasm]
   MetaNetX MNXR96805
   Note: added after the Biolog update (PR #149); seed:rxn05525;CMP_P Source

147. D-glucosamine transport via diffusion (extracellular to periplasm)
   D-Glucosamine [extracellular] <=> D-Glucosamine [cytoplasm]
   MetaNetX MNXR100035
   Note: added after the Biolog update (PR #149); seed:rxn08593;D-Glucosamine_C Source

148. Dihydroxyacetone transport via facilitated diffusion
   glycerone [extracellular] <=> glycerone [cytoplasm]
   MetaNetX MNXR97367
   Note: added after the Biolog update (PR #149); seed:rxn05532;glycerone_C Source

149. N-acetyl-L-glutamate transport
   N-acetyl-L-glutamate [extracellular] <=> N-acetyl-L-glutamate [cytoplasm]
   Note: added after the Biolog update (PR #149); N-acetyl-L-glutamate_N Source

150. Lipoamide transport via proton symport
   H+ [extracellular] + lipoamide [extracellular] <=> H+ [cytoplasm] + lipoamide [cytoplasm]
   MetaNetX MNXR137094
   Note: added after the Biolog update (PR #149); seed:rxn12577;lipoamide_S Source

151. L-methionine S-oxide transport via diffusion (extracellular)
   L-Methionine S-oxide [extracellular] <=> L-Methionine S-oxide [cytoplasm]
   MetaNetX MNXR101483
   Note: added after the Biolog update (PR #149); seed:rxn08915;L-Methionine S-oxide_S Source

152. Cysteamine transport via proton antiport
   H+ [extracellular] + cysteamine [extracellular] <=> H+ [cytoplasm] + cysteamine [cytoplasm]
   MetaNetX MNXR137130
   Note: added after the Biolog update (PR #149); seed:rxn12622;cysteamine S-phosphate_P Source

153. Ca(2+) transport
   H+ [extracellular] + Ca(2+) [extracellular] <=> H+ [cytoplasm] + Ca(2+) [cytoplasm]
   Genes: SMF1
   MetaNetX MNXR96437
   Note: added for BiomassUpdate (PR #174)

154. chloride transport
   chloride [extracellular] <=> chloride [cytoplasm]
   Genes: BOR1
   MetaNetX MNXR96797
   Note: added for BiomassUpdate (PR #174)

155. Cu2(+) transport
   H+ [extracellular] + Cu2(+) [extracellular] <=> H+ [cytoplasm] + Cu2(+) [cytoplasm]
   Genes: SMF1
   MetaNetX MNXR126350
   Note: added for BiomassUpdate (PR #174)

156. Mn(2+) transport
   H+ [extracellular] + Mn(2+) [extracellular] <=> H+ [cytoplasm] + Mn(2+) [cytoplasm]
   Genes: ALR1
   MetaNetX MNXR101669
   Note: added for BiomassUpdate (PR #174)

157. Zn(2+) transport
   H+ [extracellular] + Zn(2+) [extracellular] <=> H+ [cytoplasm] + Zn(2+) [cytoplasm]
   Genes: ZRT1 or ZRT2
   MetaNetX MNXR105278
   Note: added for BiomassUpdate (PR #174)

158. Mg(2+) transport
   H+ [extracellular] + Mg(2+) [extracellular] <=> H+ [cytoplasm] + Mg(2+) [cytoplasm]
   Genes: HIP1 or ALR1
   MetaNetX MNXR101553
   Note: added for BiomassUpdate (PR #174)

159. ethyl hexanoate transport
   ethyl hexanoate [cytoplasm] <=> ethyl hexanoate [extracellular]
   Note: added for FA ester pathways (PR #190)

160. ethyl octanoate transport
   ethyl octanoate [cytoplasm] <=> ethyl octanoate [extracellular]
   Note: added for FA ester pathways (PR #190)

161. ethyl butanoate transport
   ethyl butanoate [cytoplasm] <=> ethyl butanoate [extracellular]
   Note: added for FA ester pathways (PR #190)

162. hexyl acetate transport
   hexyl acetate [cytoplasm] => hexyl acetate [extracellular]
   Note: added for FA ester pathways (PR #190)

163. ethyl decanoate transport
   ethyl decanoate [cytoplasm] => ethyl decanoate [extracellular]
   Note: added for FA ester pathways (PR #190)

164. propanal transport, cytosol
   propanal [cytoplasm] <=> propanal [extracellular]
   Note: added for FA ester pathways (PR #190)

165. 1-propyl alcohol transport, cytosol
   propanol [cytoplasm] <=> propanol [extracellular]
   Note: added for FA ester pathways (PR #190)

166. methional transport, cytosol
   methional [cytoplasm] <=> methional [extracellular]
   Note: added for FA ester pathways (PR #190)

167. methionol transport, cytosol
   methionol [cytoplasm] <=> methionol [extracellular]
   Note: added for FA ester pathways (PR #190)

168. (4-hydroxyphenyl)acetaldehyde transport, cytosol
   (4-hydroxyphenyl)acetaldehyde [cytoplasm] <=> (4-hydroxyphenyl)acetaldehyde [extracellular]
   Note: added for FA ester pathways (PR #190)

169. tyrosol transport, cytosol
   tyrosol [cytoplasm] <=> tyrosol [extracellular]
   Note: added for FA ester pathways (PR #190)

170. tyrosyl acetate transport
   tyrosyl acetate [cytoplasm] => tyrosyl acetate [extracellular]
   Note: added for FA ester pathways (PR #190)

171. methionyl acetate transport
   methionyl acetate [cytoplasm] => methionyl acetate [extracellular]
   Note: added for FA ester pathways (PR #190)

172. propyl acetate transport
   propyl acetate [cytoplasm] => propyl acetate [extracellular]
   Note: added for FA ester pathways (PR #190)

173. ethyl-(2S)-lactate transport
   ethyl (2S)-lactate [cytoplasm] <=> ethyl (2S)-lactate [extracellular]
   Note: Volatile esters and polyphosphate curation (PR #337)

174. ethyl-(2R)-lactate transport
   ethyl (2R)-lactate [cytoplasm] <=> ethyl (2R)-lactate [extracellular]
   Note: Volatile esters and polyphosphate curation (PR #337)

175. diethyl-succinate transport
   diethyl succinate [cytoplasm] <=> diethyl succinate [extracellular]
   Note: Volatile esters and polyphosphate curation (PR #337)

176. monoethyl-succinate transport
   monoethyl succinate [cytoplasm] <=> monoethyl succinate [extracellular]
   Note: Volatile esters and polyphosphate curation (PR #337)

177. ethyl-benzoate transport
   ethyl benzoate [cytoplasm] <=> ethyl benzoate [extracellular]
   Note: Volatile esters and polyphosphate curation (PR #337)

178. ethyl-pyruvate transport
   ethyl pyruvate [cytoplasm] <=> ethyl pyruvate [extracellular]
   Note: Volatile esters and polyphosphate curation (PR #337)

179. benzyl-acetate transport
   benzyl acetate [cytoplasm] <=> benzyl acetate [extracellular]
   Note: Volatile esters and polyphosphate curation (PR #337)

180. ethyl-isobutyrate transport
   ethyl isobutyrate [cytoplasm] <=> ethyl isobutyrate [extracellular]
   Note: Volatile esters and polyphosphate curation (PR #337)

181. ethyl-2-methylbutyrate transport
   ethyl 2-methylbutyrate [cytoplasm] <=> ethyl 2-methylbutyrate [extracellular]
   Note: Volatile esters and polyphosphate curation (PR #337)

182. choline transport
   choline [extracellular] + H+ [extracellular] => choline [cytoplasm] + H+ [cytoplasm]
   Genes: HNM1
   MetaNetX MNXR96692

183. Protein PNS1 (pH nine-sensitive protein 1)
   choline [cytoplasm] <=> choline [extracellular]
   Genes: PNS1
   Note: added after new annotation (PR #142)